Galactose metabolism in Escherichia coli P0304799 3
Subsystem of AGORA2 Escherichia coli P0304799 3, a genome-scale metabolic model of Escherichia coli P0304799 3, version 2.01. It holds 11 reactions and 12 genes.

1. galactonate dehydratase, EC 4.2.1.6
   D-Galactonate → 2-Dehydro-3-deoxy-D-galactonate + Water  (cytosol)
   Genes: ECP03047993_RS23830

2. 2-dehydro-3-deoxygalactonokinase, EC 2.7.1.58
   2-Dehydro-3-deoxy-D-galactonate + ATP → 2-Dehydro-3-deoxy-D-galactonate 6-phosphate + ADP + proton  (cytosol)
   Genes: ECP03047993_RS23840

3. 2-dehydro-3-deoxy-6-phosphogalactonate aldolase, EC 4.1.2.21
   2-Dehydro-3-deoxy-D-galactonate 6-phosphate ⇌ Glyceraldehyde 3-phosphate + Pyruvate  (cytosol)
   Genes: ECP03047993_RS23835

4. Tagatose-bisphosphate aldolase, EC 4.1.2.40
   D-Tagatose 1,6-biphosphate ⇌ Dihydroxyacetone phosphate + Glyceraldehyde 3-phosphate  (cytosol)
   Genes: ECP03047993_RS21030

5. Galactitol-1-phosphate dehydrogenase, EC 1.1.1.251
   Galactitol 1-phosphate + Nicotinamide adenine dinucleotide ⇌ proton + Nicotinamide adenine dinucleotide - reduced + D-Tagatose 6-phosphate  (cytosol)
   Genes: ECP03047993_RS14875

6. b-galactosidase, EC 3.2.1.23
   Water + Lactose → D-Galactose + D-glucose  (cytosol)
   Genes: ECP03047993_RS05125

7. Galactokinase, EC 2.7.1.6
   ATP + D-Galactose → ADP + D-galactopyranose 1-phosphate + proton  (cytosol)
   Genes: ECP03047993_RS07155

8. Galactose-1-Phosphate Uridylyltransferase, EC 2.7.7.10, 2.7.7.64
   D-galactopyranose 1-phosphate + proton + UTP ⇌ Diphosphate + UDP-D-galactose(2-)  (cytosol)
   Genes: ECP03047993_RS07160

9. UDPglucose 4-Epimerase, EC 5.1.3.2
   UDPglucose ⇌ UDP-D-galactose(2-)  (cytosol)
   Genes: ECP03047993_RS14625 or ECP03047993_RS07165

10. UDPglucose-Hexose-1-Phosphate Uridylyltransferase, EC 2.7.7.12
   D-galactopyranose 1-phosphate + UDPglucose ⇌ D-Glucose 1-phosphate + UDP-D-galactose(2-)  (cytosol)

11. UTP-Glucose-1-Phosphate Uridylyltransferase, EC 2.7.7.9
   D-Glucose 1-phosphate + proton + UTP ⇌ Diphosphate + UDPglucose  (cytosol)
   Genes: ECP03047993_RS10540 or ECP03047993_RS14620